De Novo Triacylglycerol Biosynthesis TG(i-21:0/i-18:0/10:0) (SMP0041404, PW042308)

Organism: Homo sapiens
Category: Metabolic

Summary
A triglyceride (TG, triacylglycerol, TAG, or triacylglyceride) is an ester derived from glycerol and three fatty acids. Triglycerides are the main constituents of body fat in humans and other animals, as well as vegetable fat. They are also present in the blood to enable the bidirectional transference of adipose fat and blood glucose from the liver, and are a major component of human skin oils. (Wikipedia) De novo biosynthesis of triglycerides is also known as the phosphatidic acid pathway, and it is mainly associated with the liver and adipose tissue. All membrane-localized enzymes are coloured dark green in the image. First, dihydroxyacetone phosphate (or glycerone phosphate) from glycolysis is used by the cytosolic enzyme glycerol-3-phosphate dehydrogenase [NAD(+)] to synthesize sn-glycerol 3-phosphate. Second, the mitochondrial outer membrane enzyme glycerol-3-phosphate acyltransferase esterifies an acyl-group to the sn-1 position of sn-glycerol 3-phosphate to form 1-acyl-sn-glycerol 3-phosphate (lysophosphatidic acid or LPA). The next three steps are localized to the endoplasmic reticulum membrane. The enzyme 1-acyl-sn-glycerol-3-phosphate acyltransferase converts LPA into phosphatidic acid (1,2-diacyl-sn-glycerol 3-phosphate) by esterifying an acyl-group to the sn-2 position of the glycerol backbone. Next, magnesium-dependent phosphatidate phosphatase catalyzes the conversion of phosphatidic acid into diacylglycerol. Last, the enzyme diacylglycerol O-acyltransferase synthesizes triacylglycerol from diacylglycerol and a fatty acyl-CoA.

Proteins
Glycerol-3-phosphate acyltransferase 1, mitochondrial (GPAM, Q9HCL2); Glycerol-3-phosphate dehydrogenase [NAD(+)], cytoplasmic (GPD1, P21695); 1-acyl-sn-glycerol-3-phosphate acyltransferase alpha (AGPAT1, Q99943); Diacylglycerol O-acyltransferase 1 (DGAT1, O75907); Phosphatidate phosphatase LPIN1 (LPIN1, Q14693)

Metabolites
Coenzyme A; DG(i-21:0/i-18:0/0:0); Decanoyl-CoA; Dihydroxyacetone phosphate; Glycerol 3-phosphate; Hydrogen Ion; Isoheneicosanoyl-CoA; Isooctadecanoyl-CoA; LPA(i-21:0/0:0); NAD; NADH; PA(i-21:0/i-18:0); Phosphate; TG(i-21:0/i-18:0/10:0); Water

Reactions
1. NADH + Dihydroxyacetone phosphate + Hydrogen Ion => NAD + Glycerol 3-phosphate; catalysed by Glycerol-3-phosphate dehydrogenase [NAD(+)], cytoplasmic (GPD1)
2. Isoheneicosanoyl-CoA + Glycerol 3-phosphate => Coenzyme A + LPA(i-21:0/0:0); catalysed by Glycerol-3-phosphate acyltransferase 1, mitochondrial (GPAM)
3. Isooctadecanoyl-CoA + LPA(i-21:0/0:0) => Coenzyme A + PA(i-21:0/i-18:0); catalysed by 1-acyl-sn-glycerol-3-phosphate acyltransferase alpha (AGPAT1)
4. Water + PA(i-21:0/i-18:0) => DG(i-21:0/i-18:0/0:0) + Phosphate; catalysed by Phosphatidate phosphatase LPIN1 (LPIN1)
5. DG(i-21:0/i-18:0/0:0) + Decanoyl-CoA => Coenzyme A + TG(i-21:0/i-18:0/10:0); catalysed by Diacylglycerol O-acyltransferase 1 (DGAT1)

Linked pathways
Glycolysis via Dihydroxyacetone phosphate

References
PMID 18238778, PMID 21873652, PMID 16214399, PMID 8944226, PMID 24549054, PMID 7772607, PMID 14702039, PMID 17974005